213.62 (emmamglass/Bacterial_Pathogens_GENRE_Database): Aminoacyl-tRNA biosynthesis
Organism: Helicobacter cinaedi
22 reactions and 28 genes.
The model file names no subsystems; reactions are grouped by the subsystem or pathway that their identifiers have in BiGG, VMH, KEGG or MetaCyc, so a group may be only a fragment of its pathway.
Gene identifiers with a prefix, such as hcb:HCBAA847_0402, appear to be sequence matches in KEGG and can belong to other species.

1. L-Tryptophan -tRNA(Trp) ligase (AMP-forming) (rxn30443_c), EC 6.1.1.2
   L-Tryptophan + tRNA(Trp) + ATP ⇌ L-Tryptophanyl-tRNA(Trp) + PPi + AMP + H+  (cytosol)
   Genes: hcb:HCBAA847_0402

2. Alanine---Trna Ligase (rxn34556_c), EC 6.1.1.7
   L-Alanine + tRNA(Ala) + ATP ⇌ L-Alanyl-tRNA + PPi + AMP + H+  (cytosol)
   Genes: hcp:HCN_1722 or hcb:HCBAA847_1959

3. L-Threonine:tRNA(Thr) ligase (AMP-forming) (rxn30166_c), EC 6.1.1.3
   L-Threonine + tRNA(Thr) + ATP ⇌ L-Threonyl-tRNA(Thr) + PPi + AMP + 2 H+  (cytosol)
   Genes: hcp:HCN_0658

4. Histidyl-tRNA synthetase (rxn30394_c), EC 6.1.1.21
   tRNA(His) + ATP + L-Histidine ⇌ L-Histidyl-tRNA(His) + PPi + AMP + H+  (cytosol)
   Genes: hcp:HCN_1852 or hcp:HCN_0977

5. L-Methionine:tRNAMet ligase (AMP-forming) (rxn30165_c), EC 6.1.1.10
   tRNA(Met) + ATP + L-Methionine ⇌ PPi + AMP + H+ + L-Methionyl-tRNA  (cytosol)
   Genes: hcp:HCN_0421

6. L-Methionine:tRNAMet ligase (AMP-forming) (rxn06443_c), EC 6.1.1.10
   tRNA(Met) + ATP + L-Methionine ⇌ L-Methionyl-tRNA + PPi + AMP + H+  (cytosol)

7. L-Proline:tRNA(Pro) ligase (AMP-forming) (rxn06445_c), EC 6.1.1.15
   tRNA(Pro) + L-Proline + ATP ⇌ L-Prolyl-tRNA(Pro) + PPi + AMP + 2 H+  (cytosol)
   Genes: arh:AHiyo8_14170 or hcp:HCN_0884

8. L-Phenylalanine:tRNA(Ala) ligase (AMP-forming) (rxn30163_c), EC 6.1.1.20
   tRNA(Phe) + ATP + L-Phenylalanine ⇌ L-Phenylalanyl-tRNA(Phe) + PPi + AMP + H+  (cytosol)
   Genes: hcb:HCBAA847_1168 or hcb:HCBAA847_1169

9. L-Leucine:tRNA(Leu) ligase (AMP-forming) (rxn30168_c), EC 6.1.1.4
   L-Leucine + tRNA(Leu) + ATP ⇌ L-Leucyl-tRNA + PPi + AMP + H+  (cytosol)
   Genes: hcp:HCN_1309

10. L-Valine:tRNAVal ligase (AMP-forming) (rxn35534_c), EC 6.1.1.9
   L-Valine + tRNA(Val) + ATP ⇌ L-Valyl-tRNA(Val) + PPi + AMP + H+  (cytosol)
   Genes: hcp:HCN_0184

11. Glycine:tRNA(Gly) ligase (AMP-forming) (rxn35213_c), EC 6.1.1.14
   tRNA(Gly) + ATP + Glycine ⇌ Glycyl-tRNA(Gly) + PPi + AMP + H+  (cytosol)
   Genes: hcp:HCN_0394 or hcp:HCN_0113

12. Isoleucyl-tRNA synthetase (rxn30401_c), EC 6.1.1.5
   L-Isoleucine + tRNA(Ile) + ATP ⇌ L-Isoleucyl-tRNA(Ile) + PPi + AMP + H+  (cytosol)
   Genes: hcb:HCBAA847_2320 or gxl:H845_2502

13. Aspartyl-tRNA synthetase (rxn30161_c), EC 6.1.1.12, 6.1.1.23
   tRNA(Asp) + ATP + L-Aspartate ⇌ L-Aspartyl-tRNA(Asp) + PPi + AMP + H+  (cytosol)
   Genes: hcb:HCBAA847_0988

14. L-Tyrosine:tRNA(Tyr) ligase (AMP-forming) (rxn30167_c), EC 6.1.1.1
   tRNA(Tyr) + ATP + L-Tyrosine ⇌ L-Tyrosyl-tRNA(Tyr) + PPi + AMP + H+  (cytosol)
   Genes: mbc:MYB_02065 or hcp:HCN_0351

15. Arginyl-tRNA synthetase (rxn30352_c), EC 6.1.1.19
   tRNA(Arg) + ATP + L-Arginine ⇌ L-Arginyl-tRNA + PPi + AMP + H+  (cytosol)
   Genes: hcp:HCN_1863

16. L-Lysine:tRNALys ligase (AMP-forming) (rxn30164_c), EC 6.1.1.6
   tRNA(Lys) + ATP + L-Lysine ⇌ L-Lysyl-tRNA + PPi + AMP  (cytosol)
   Genes: hcp:HCN_0860 or ahk:NCTC10172_01115

17. L-Serine:tRNA(Ser) ligase (AMP-forming) (rxn06446_c), EC 6.1.1.11
   tRNA(Ser) + ATP + L-Serine ⇌ L-Seryl-tRNA(Ser) + PPi + AMP + 2 H+  (cytosol)
   Genes: hcp:HCN_0652

18. L-Cysteine:tRNA(Cys) ligase (AMP-forming) (rxn06435_c), EC 6.1.1.16
   tRNA(Cys) + ATP + L-Cysteine ⇌ L-Cysteinyl-tRNA(Cys) + PPi + AMP + H+  (cytosol)
   Genes: hcp:HCN_1608

19. L-Asparagine:tRNA(Asn) ligase (AMP-forming) (rxn06434_c), EC 6.1.1.22
   tRNA(Asn) + ATP + L-Asparagine ⇌ Asn-tRNA(Asn) + PPi + AMP + H+  (cytosol)

20. Asp-tRNA(Asn):L-glutamine amido-ligase (ADP-forming) (rxn11595_c), EC 6.3.5.6
   Asn-tRNA(Asn) + ADP + Phosphate + L-Glutamate + 2 H+ ⇌ Asp-tRNA(Asn) + H2O + ATP + L-Glutamine  (cytosol)
   Genes: hcp:HCN_0164 or hcp:HCN_1989 or hcp:HCN_1685

21. Glu-Trna(Gln):L-Glutamine Amido-Ligase(Adp-Forming) (rxn10534_c), EC 6.3.5.7
   Glu-tRNA(Gln) + H2O + ATP + L-Glutamine ⇌ Gln-tRNA(Gln) + ADP + Phosphate + L-Glutamate + H+  (cytosol)
   Genes: hcp:HCN_0164 or hcp:HCN_1989 or hcp:HCN_1685

22. Glutamate-Trna Ligase (Glutamyl-Trna Synthetase) (Glurs), Putative (rxn31244_c), EC 6.1.1.24
   tRNA(Gln) + ATP + L-Glutamate ⇌ PPi + AMP + Glu-tRNA(Gln)  (cytosol)